Coenzyme B12 biosynthesis in Vibrio vulnificus YJ016
Subsystem of Vibrio_vulnificus_YJ016_SEED_model (yw595/SEED), a genome-scale metabolic model of Vibrio vulnificus YJ016. It holds 7 reactions and 8 genes.

reaction | equation | compartment | EC | gene rule | PMID
adenosylcobyric acid:(R)-1-aminopropan-2-ol ligase (ADP-forming) | ATP + 1-Aminopropan-2-ol + Adenosylcobyric acid <-> ADP + Phosphate + H+ + Adenosyl cobinamide | cytosol | 6.3.1.10 | peg.702 | -
Adenosyl cobinamide kinase | ATP + Adenosyl cobinamide <-> ADP + H+ + Adenosyl cobinamide phosphate | cytosol | 2.7.1.156 | peg.5429 | -
adenosylcobyric acid:(R)-1-aminopropan-2-yl phosphate ligase | ATP + (R)-1-Aminopropan-2-yl phosphate + Adenosylcobyric acid <-> ADP + Phosphate + 2 H+ + Adenosyl cobinamide phosphate | cytosol | 6.3.1.10 | peg.702 | -
rxn04413 | GTP + Adenosyl cobinamide <-> GDP + H+ + Adenosyl cobinamide phosphate | cytosol | 2.7.1.156 | peg.5429 | -
ATP:cobinamide Cobeta-adenosyltransferase | ATP + Cobinamide <-> Triphosphate + Adenosyl cobinamide | cytosol | 2.5.1.17 | (peg.1331) or (peg.4596) | -
cob(I)alamin adenosyltransferase | ATP + Cbl <-> Calomide + Triphosphate | cytosol | 2.5.1.17 | (peg.1331) or (peg.4596) | -
S-Adenosyl-L-methionine:uroporphyrin-III C-methyltransferase | NAD + Precorrin 2 <-> NADH + H+ + Sirohydrochlorin | cytosol | 1.3.1.76 | (peg.1626) or (peg.4250) or (peg.478) or (peg.5407) | -